One subsystem of AGORA2 Salmonella enterica subsp enterica serovar Heidelberg str 41566, a genome-scale metabolic model of Salmonella enterica subsp enterica serovar Heidelberg str 41566, version 2.01: 3 reactions and 11 genes.

- 2 H+ + 2 superoxide => Hydrogen peroxide + O2 in the cytosol. Superoxide Dismutase (EC 1.15.1.1), encoded by SEEH1566_RS32760 or (WP_000007299.1 or SEEH1566_RS38360) or (SEEH1566_RS38405 or SEEH1566_RS46780) or WP_000122632.1.
- Hydrogen peroxide + Reduced thioredoxin => 2 H2O + Oxidized thioredoxin in the cytosol. hydrogen peroxide reductase (thioredoxin) (EC 1.11.1.7), encoded by SEEH1566_RS40785.
- 2 Hydrogen peroxide => 2 H2O + O2 in the cytosol. Hydrogen-Peroxide:Hydrogen-Peroxide Oxidoreductase Ec:1.11.1.6, encoded by (WP_000019097.1 or SEEH1566_RS36270 or SEEH1566_RS37745 or WP_000488349.1) or (SEEH1566_RS37745 or WP_000019097.1 or SEEH1566_RS36270 or WP_000488349.1).

Genes: SEEH1566_RS32760, WP_000007299.1, SEEH1566_RS38360, SEEH1566_RS38405, SEEH1566_RS46780, WP_000122632.1, SEEH1566_RS40785, WP_000019097.1, SEEH1566_RS36270, SEEH1566_RS37745, WP_000488349.1

Subsystem: ROS detoxification